SRR9275564.asm1 (Gibbons-Lab/2021_microbiome_course_data), a genome-scale metabolic model of an organism or community that the file does not name: subsystems with one or two reactions
The model file names no subsystems; reactions are grouped by the subsystem or pathway that their identifiers have in BiGG, VMH, KEGG or MetaCyc, so a group may be only a fragment of its pathway.

Pantothenate and CoA biosynthesis
- 2-Dehydropantoate <=> 3-Methyl-2-oxobutanoate + Formaldehyde in the cytosol. 2-dehydropantoate formaldehyde-lyase (3-methyl-2-oxobutanoate-forming) (EC 2.1.2.11, 4.1.2.12), encoded by k141_301_136.
- Beta-Alanine + ATP + (R)-Pantoate => AMP + H+ + (R)-Pantothenate + Diphosphate in the cytosol. Pantoate---beta-alanine ligase (EC 6.3.2.1), encoded by k141_329_26.

Benzoate degradation
- CoA + 3-Oxoadipyl-CoA => Acetyl-CoA + Succinyl-CoA in the cytosol. 3-oxoadipyl-CoA thiolase (EC 2.3.1.16, 2.3.1.174), no gene assigned.
- 4-Carboxymuconolactone + H+ => 5-Oxo-4,5-dihydrofuran-2-acetate + CO2 in the cytosol. 4 carboxymuconolactone decarboxylase (EC 4.1.1.44), encoded by k141_298_12.

Cofactor and Prosthetic Group Biosynthesis, Thiamine Metabolism
- 4-Hydroxy-benzyl alcohol + NAD+ <=> 4-Hydroxybenzaldehyde + H+ + NADH in the cytosol. 4 hydroxy benzyl alcohol dehydrogenase, no gene assigned.

PHB byosynthesis
- Acetoacetyl-CoA + H+ + NADPH <=> (R)-3-Hydroxybutyryl-CoA + NADP+ in the cytosol. Acetoacetyl CoA reductase (EC 1.1.1.36), no gene assigned.

Pentose and glucuronate interconversions
- Alpha-L-Arabinan (3 subunits) + 2 H2O => 3 L-Arabinose in the extracellular space. Alpha-N-arabinofuranosidase, encoded by k141_203_25.

Aminosugars metabolism
- N-Acetyl-D-glucosamine 6-phosphate <=> N-Acetyl-D-glucosamine 1-phosphate in the cytosol. Phosphoacetylglucosamine mutase (EC 5.4.2.3), no gene assigned.

Alternate Carbon, Butanediol Metabolism
- R Acetoin + CoA + NAD+ => Acetaldehyde + Acetyl-CoA + H+ + NADH in the cytosol. Acetoin dehydrogenase, encoded by k141_262_30.

Vitamins & Cofactor Biosynthesis
- Adenosyl cobinamide + H2O <=> Adenosyl-cobyric acid + 1-Aminopropan-2-ol in the cytosol. MNXR85327 (EC 3.5.1.90), no gene assigned.

aminophosphonate metabolism
- 2-Aminoethylphosphonate + Pyruvate => Phosphonoacetaldehyde + L-Alanine + H+ in the cytosol. 2 aminoethylphosphonate pyruvate transaminase (EC 2.6.1.37), encoded by k141_218_29.
- Phosphonoacetaldehyde + H2O => Acetaldehyde + Phosphate in the cytosol. Phosphonoacetaldehyde hydrolase (EC 3.11.1.1), encoded by k141_218_28 or k141_218_29.

Phosphonate and phosphinate metabolism
- 2-Aminoethylphosphonate + Pyruvate <=> L-Alanine + Phosphonoacetaldehyde + H+ in the cytosol. 2 aminoethylphosphonate pyruvate transaminase, encoded by k141_218_29.
- H2O + Phosphonoacetaldehyde => Acetaldehyde + Phosphate in the cytosol. Phosphonoacetaldehyde hydrolase, encoded by k141_218_28.

Coenzymes and prosthetic groups
- 5-amino-1-(5-phospho-D-ribosyl)imidazole + H2O => 4-Amino-5-hydroxymethyl-2-methylpyrimidine + Glycolaldehyde + 0.5 O2 + Phosphate in the cytosol. 4 amino 5 hydroxymethyl 2 methylpyrimidine synthetase, encoded by k141_201_30.
- Dethiobiotin + 2 Sulfur => Biotin + Hydrogen sulfide in the cytosol. Biotin synthase (EC 2.8.1.6), encoded by k141_236_12.

Amino acid metabolism: Cysteine and Methionine metabolism
- O Acetyl L homoserine + Hydrogen sulfide => Acetate + L-Homocysteine + H+ in the cytosol. O-aceytlhomoserine thiol lyase, encoded by k141_122_43.

Purine metabolism (De novo)
- 5-amino-1-(5-phospho-D-ribosyl)imidazole + ATP + CO2 + H2O => 5-amino-1-(5-phospho-D-ribosyl)imidazole-4-carboxylate + ADP + 2 H+ + Phosphate in the cytosol. Phosphoribosylaminoimidazole carboxylase  ATP dependent, encoded by k141_180_22.
- ATP + Glycine + 5-Phospho-beta-D-ribosylamine <=> ADP + N1-(5-Phospho-D-ribosyl)glycinamide + H+ + Phosphate in the cytosol. Phosphoribosylamine---glycine ligase (EC 6.3.4.13), encoded by k141_362_67.

IMP Biosynthesis
- 5-amino-1-(5-phospho-D-ribosyl)imidazole + CO2 <=> 5-amino-1-(5-phospho-D-ribosyl)imidazole-4-carboxylate + H+ in the cytosol. Phosphoribosylaminoimidazole carboxylase (EC 4.1.1.21), encoded by k141_180_22 or (k141_180_22 and k141_301_141).

Glycerolipid metabolism
- D-Glyceraldehyde + H+ + NADPH <=> Glycerol + NADP+ in the cytosol. Alcohol dehydrogenase  glycerol  NADP (EC 1.1.1.2, 1.1.1.21, 1.1.1.372, 1.1.1.72), encoded by k141_120_14 or k141_245_10.

1 2 Propanediol Catabolism
- H+ + NADH + Propanal <=> NAD+ + 1-Propanol in the cytosol. Alcohol dehydrogenase Propanal (EC 1.1.1.1, 1.1.1.2, 1.1.1.202, 1.1.1.21, 1.1.1.51), encoded by k141_120_14.

Ubiquinone Biosynthesis
- 2-Demethylmenaquinone 8 + S-Adenosyl-L-methionine + H+ => S-Adenosyl-L-homocysteine + Menaquinol 8 in the cytosol. S-adenosylmethione:2-demthylmenaquinone methyltransferase (menaquinone 8), encoded by k141_115_125.

Phenylalanine, tyrosine and tryptophan biosynthesis
- Chorismate + Ammonium => Anthranilate + H2O + H+ + Pyruvate in the cytosol. Anthranilate synthase 2 (EC 4.1.3.27), encoded by k141_301_60 or k141_301_61 or (k141_301_60 and k141_301_61).
- NADP+ + Quinate <=> 3-Dehydroquinate + H+ + NADPH in the cytosol. Quinate dehydrogenase  NADP, encoded by k141_115_123.

beta-Alanine metabolism
- L-Carnosine + H2O => Beta-Alanine + L-Histidine in the cytosol. Nalpha-(beta-alanyl)-L-histidine hydrolase IR, encoded by k141_122_103 or k141_56_2.
- Beta-Alanine + Pyruvate <=> L-Alanine + Malonate semialdehyde in the cytosol. B alanine pyruvate aminotransferase (EC 2.6.1.18), encoded by k141_236_12.

ARG transport
- L-Arginine [extracellular space] + Ornithine [cytosol] <=> L-Arginine [cytosol] + Ornithine [extracellular space]. Arginine/ornithine antiporter, encoded by k141_56_101.

Alanine, aspartate and glutamate metabolism
- L-Aspartate + H+ => L-Alanine + CO2 in the cytosol. Aspartate 4-decarboxylase (EC 4.1.1.12), encoded by k141_203_108.
- Pyruvate + L-Serine => L-Alanine + Hydroxypyruvate in the cytosol. Serine-pyruvate aminotransferase (EC 2.6.1.51), encoded by k141_298_65.

Cell Envelope Biosynthesis, Cellulose Metabolism
- Cellobiose + H2O => 2 D-Glucose in the periplasm. Beta glucosidase  periplasmic, encoded by k141_120_144.

Alternate Carbon and Nitrogen source, Nucleotide Metabolism
- 3-Ureidoisobutyrate + H2O + 2 H+ => L-3-Amino-isobutanoate + CO2 + Ammonium in the cytosol. Beta ureidopropionase, no gene assigned.

Cellulose Metabolism
- Cellobiose + Phosphate <=> D-Glucose 1-phosphate + D-Glucose in the cytosol. Cellobiose phosphorylase (EC 2.4.1.20), encoded by k141_245_11.

Other function
- Choline + FAD => Betaine aldehyde + FADH2 in the cytosol. Choline dehydrogenase  FAD dependent (EC 1.1.99.1), encoded by k141_203_100.

Aromatic Compounds Degradation, Phenylacetyl CoA Catabolom
- 2 Ferricytochrome c C42H52FeN8O6S2 [cytosol] + Reduced pyrroloquinoline-quinone [periplasm] => 2 Ferrocytochrome c C42H53FeN8O6S2 [cytosol] + Pyrroloquinoline-quinone [periplasm]. Cytochrome c reductase  pqq dependent, no gene assigned.
- H2O + Phenethylamine + Pyrroloquinoline-quinone => Ammonium + Phenylacetaldehyde + Reduced pyrroloquinoline-quinone in the periplasm. Phenethylamine pqq  oxidoreductase  deaminating, encoded by k141_158_1.

Alternate Carbon and Nitrogen source, D Amino acids Metabolism
- FAD + H2O + D-Methionine => 2-keto-4-methylthiobutyrate + FADH2 + Ammonium in the cytosol. D Amino acid dehydrogenase  D met, no gene assigned.

Pyrimidine Biosynthesis
- NADH + Orotate + H+ => (S)-Dihydroorotate + NAD+ in the cytosol. Dihydoorotic acid dehydrogenase (EC 1.3.1.14), encoded by k141_301_173.

Methionine Salvage
- 2,3-diketo-5-methylthio-1-phosphopentane + H2O => 1,2-Dihydroxy-5-(methylthio)pent-1-en-3-one + Phosphate in the cytosol. Enolase-phosphatase E1 (EC 3.1.3.77), no gene assigned.

Energy Metabolism
- FADH2 + Menaquinone 8 => FAD + Menaquinol 8 in the cytosol. Menaquinone:FAD oxidoreductase, encoded by k141_122_192 or (k141_122_191 and k141_122_192).

Phosphate and sulfur
- Flavin mononucleotide reduced C17H21N4O9P + O2 + Taurine => Aminoacetaldehyde C2H5NO + FMN C17H19N4O9P + H2O + H+ + Sulfite in the cytosol. FMN dependent monooxygenase  taurine, no gene assigned.

Oxidoreduction of electron transfer metabolites
- Oxidized ferredoxin + Hydrogen => Reduced ferredoxin + 2 H+ in the cytosol. FNRR3, encoded by k141_298_43.
- H+ + NADPH + Succinyl-CoA <=> CoA + NADP+ + Succinic semialdehyde in the cytosol. Succinyl-coA reductase (NADPH) (EC 1.2.1.76), no gene assigned.

Cholesterol metabolism
- Farnesyl diphosphate + Isopentenyl diphosphate => Geranylgeranyl diphosphate + Diphosphate in the cytosol. Farnesyltranstransferase (EC 2.5.1.29), encoded by k141_120_36 or k141_197_83 or k141_292_55.

PEP-dependent transporter
- L-fuculose [extracellular space] + Phosphoenolpyruvate [cytosol] => L-Fuculose 1-phosphate [cytosol] + Pyruvate [cytosol]. FUCpts, no gene assigned.

Vitamin B12 and protoheme metabolism
- Adenosyl cobinamide + GTP <=> Adenosyl cobinamide phosphate + GDP + H+ in the cytosol. GDOCBIK, encoded by k141_202_23.

Glucan Metabolism
- Beta-1,3/1,4-glucan (Barley, n=4, Glc beta1->3,4 Glc) + 3 H2O => 4 D-Glucose in the cytosol. Glucan hydrolysis by beta-1,4- and beta-1,3 glucosidase, encoded by k141_115_154 or k141_120_108.
- Beta-1,3/1,4-glucan (Barley, n=6, Glc beta1->3,4 Glc) + 5 H2O => 6 D-Glucose in the cytosol. Glucan hydrolysis by beta-1,4- and beta-1,3 glucosidase, encoded by k141_115_154 or k141_120_108.

Putative Transporters
- 4-Aminobutanoate [cytosol] + L-Glutamate [extracellular space] <=> 4-Aminobutanoate [extracellular space] + L-Glutamate [cytosol]. 4-aminobutyrate/glutamate antiport, no gene assigned.

Photorespiration/Glyoxylate Degredation
- Glyoxylate + H+ + NADH + Ammonium => Glycine + H2O + NAD+ in the cytosol. Gylcine dehydrogenase (deamidating), encoded by k141_236_49.

Alternate Carbon and Nitrogen source, Dipeptide Metabolism
- Glycylglycine + H2O => 2 Glycine in the cytosol. Hydrolysis of glycylycine for uptake, no gene assigned.

Calvin cycle/Pentose phosphate pathway
- (R)-S-Lactoylglutathione <=> Reduced glutathione + Methylglyoxal in the cytosol. Glyoxalase I; Ni-dependent (EC 4.4.1.5), encoded by k141_225_90.

Glutathione metabolism
- 2 Reduced glutathione + Hydrogen peroxide => Oxidized glutathione + 2 H2O in the cytosol. Glutathione peridoxase (EC 1.11.1.9), encoded by k141_292_17.

Nitrite metabolism
- 2 H+ + Hydroxylamine + NADH <=> H2O + NAD+ + Ammonium in the cytosol. Hydroxylamine reductase (EC 1.7.1.10, 1.7.99.1), encoded by k141_225_63.
- Nitrate + Reduced thioredoxin => H2O + Nitrite + Oxidized thioredoxin in the cytosol. NTRARz, encoded by k141_292_17.

Teichoic acid biosynthesis
- All trans Hexaprenyl diphosphate + Isopentenyl diphosphate => All-trans-Heptaprenyl diphosphate + Diphosphate in the cytosol. Trans-hexaprenyltranstransferase (EC 2.5.1.-), encoded by k141_292_55.

Sulfite metabolism
- Mercaptopyruvate + Sulfite => Pyruvate + Thiosulfate in the cytosol. 3-Mercaptopyruvate:Cyanide Sulfurtransferase, no gene assigned.

Citrate cycle (TCA cycle)
- Isocitrate + NAD+ <=> 2-Oxoglutarate + CO2 + NADH in the cytosol. Isocitrate dehydrogenase (NAD) (EC 1.1.1.286, 1.1.1.41), encoded by k141_197_74.

Fatty acid elongation
- Acetyl-CoA + 20 H+ + 7 Malonyl CoA + 14 NADPH => 7 CO2 + 8 CoA + 6 H2O + Hexadecanoate (n-C16:0) + 14 NADP+ in the cytosol. B-ketoacyl synthetase (palmitate, n-C16:0) (EC 2.3.1.41, 2.3.1.85), encoded by (k141_199_106 and k141_205_38) or (k141_199_106 and k141_201_35 and k141_41_46) or (k141_115_114 and k141_199_106 and k141_201_35 and k141_205_38 and k141_41_46).

Channel-type facilitator
- H+ [extracellular space] + Potassium [cytosol] => H+ [cytosol] + Potassium [extracellular space]. Potassium transport out via proton antiport, encoded by k141_115_15.
- Zinc [extracellular space] => Zinc [cytosol]. Cation Diffusion Facilitator (Cdf) Tcdb:2.A.4.2.3, encoded by k141_120_194 or k141_122_78 or k141_362_60.

Respiratory chain
- D-Lactate + Menaquinone 6 => Menaquinol 6 + Pyruvate in the cytosol. LDH D1, encoded by k141_120_101.
- 3 H+ [cytosol] + Menaquinone 6 [cytosol] + NADPH [cytosol] => 2 H+ [extracellular space] + Menaquinol 6 [cytosol] + NADP+ [cytosol]. NDH 1, encoded by k141_115_13 and k141_115_15 and k141_115_19 and k141_115_21 and k141_115_22.

Laminarine Metabolism
- H2O + Laminaribiose => 2 D-Glucose in the cytosol. Laminaribiase, encoded by k141_115_154 or k141_120_108.

Membrane Metabolism
- ATP + (R)-3-Hydroxybutanoate + 2 L-Lysine + 2 NADP+ + 3.5 O2 + Octanoyl-CoA (n-C8:0CoA) + Salicylate + L-Serine => ADP + Carboxymycobactin T (R=8 carbon, final carbon is carboxyl group) + CO2 + CoA + 5 H2O + 2 H+ + 2 NADPH + Phosphate in the cytosol. MCBTS3, encoded by k141_180_86 and k141_201_35.

Photosynthesis
- H+ + NADPH + 0.5 O2 => H2O + NADP+ in the cytosol. Mehler reaction (EC 1.6.3.2), encoded by k141_115_52.

Cofactor and Prosthetic Group Biosynthesis, Terpenoid backbone biosynthesis
- 2-C-methyl-D-erythritol 4-phosphate + CTP + H+ => 4-(cytidine 5'-diphospho)-2-C-methyl-D-erythritol + Diphosphate in the cytosol. 2-C-methyl-D-erythritol 4-phosphate cytidylyltransferase, encoded by k141_350_53.

Cell Wall/Membrane/Envelope Metabolism
- H2O + 1D-myo-Inositol 1-phosphate => Myo-Inositol + Phosphate in the cytosol. Myo-inositol 1-phosphatase, encoded by k141_180_49.
- Phosphoenolpyruvate + UDP-N-acetyl-D-glucosamine => Phosphate + UDP-N-acetyl-3-O-(1-carboxyvinyl)-D-glucosamine in the cytosol. UDP-N-acetylglucosamine 1-carboxyvinyltransferase, encoded by k141_225_174.

Cofactor biosynthesis: Folate biosynthesis
- 2 H+ + 5,10-Methylenetetrahydrofolate + NADPH => 5-Methyltetrahydrofolate + NADP+ in the cytosol. 5, 10 methylenetetrahydrofolate reductase NADPH (EC 1.5.1.20), encoded by k141_218_73.

Other
- H+ + Ammonia <=> Ammonium in the cytosol. Ammomnium proton dissociation, spontaneous (no gene).

Biomass and maintenance functions
- ATP + H2O => ADP + H+ + Phosphate in the cytosol. Nucleoside-triphosphatase (ATP) (EC 3.6.1.15, 3.6.1.3, 3.6.1.5, 3.6.1.8, 3.6.3.1, 3.6.3.10, 3.6.3.11, 3.6.3.12, 3.6.3.14, 3.6.3.15, 3.6.3.16, 3.6.3.17, 3.6.3.18, 3.6.3.19, 3.6.3.2, 3.6.3.20, 3.6.3.21, 3.6.3.22, 3.6.3.23, 3.6.3.24, 3.6.3.25, 3.6.3.26, 3.6.3.27, 3.6.3.28, 3.6.3.29, 3.6.3.3, 3.6.3.30, 3.6.3.31, 3.6.3.32, 3.6.3.33, 3.6.3.34, 3.6.3.35, 3.6.3.36, 3.6.3.37, 3.6.3.38, 3.6.3.39, 3.6.3.4, 3.6.3.40, 3.6.3.41, 3.6.3.42, 3.6.3.43, 3.6.3.44, 3.6.3.46, 3.6.3.47, 3.6.3.48, 3.6.3.49, 3.6.3.5, 3.6.3.50, 3.6.3.51, 3.6.3.52, 3.6.3.53, 3.6.3.54, 3.6.3.6, 3.6.3.7, 3.6.3.8, 3.6.3.9, 3.6.4.1, 3.6.4.10, 3.6.4.11, 3.6.4.12, 3.6.4.13, 3.6.4.2, 3.6.4.3, 3.6.4.4, 3.6.4.5, 3.6.4.6, 3.6.4.7, 3.6.4.8, 3.6.4.9), encoded by k141_218_114 or k141_56_97.
- ATP + H2O => ADP + H+ + Phosphate in the cytosol. ATP maintenance requirement (EC 3.6.1.15, 3.6.1.3, 3.6.1.5), no gene assigned.

Ubiquinone and other terpenoid-quinone biosynthesis
- All-trans-Heptaprenyl diphosphate + Isopentenyl diphosphate => All-trans-Octaprenyl diphosphate + Diphosphate in the cytosol. R05611, encoded by k141_292_55.

Porphyrin and chlorophyll metabolism
- Dihydrosirohydrochlorin + NADP+ => H+ + NADPH + Sirohydrochlorin in the cytosol. PC2DHG, encoded by k141_336_21.

Gluconeogenesis
- S-Acetyldihydrolipoamide + CoA <=> Acetyl-CoA + Dihydrolipoamide in the cytosol. Pyruvate dehydrogenase (dihydrolipoamide) reversible (EC 2.3.1.12, 2.3.1.168), no gene assigned.

Vitamin B6 metabolism
- Pyridoxamine + Pyruvate <=> L-Alanine + Pyridoxal in the cytosol. Pyridoxamine-pyruvic transaminase, no gene assigned.
- O2 + Pyridoxine => Hydrogen peroxide + Pyridoxal in the cytosol. Pyridoxine oxidase (EC 1.1.3.12, 1.4.3.5), encoded by k141_282_106.

Phenylalanine metabolism
- H2O + O2 + Phenethylamine => Hydrogen peroxide + Ammonium + Phenylacetaldehyde in the cytosol. Phenethylamine oxidase (EC 1.4.3.21, 1.4.3.22, 1.4.3.4, 1.4.3.6), no gene assigned.

Inorganic polyphosphates metabolism
- 47 GDP + Polyphosphate 50 => 47 GTP + Inorganic triphosphate in the cytosol. Polyphosphate utilization  GDP dependent, encoded by k141_197_115.
- 47 ATP + Inorganic triphosphate <=> 47 ADP + Polyphosphate 50 in the cytosol. Polyphosphate kinase  PolyP synthesis, encoded by k141_197_115.

CoA Biosynthesis
- D-4'-Phosphopantothenate + ATP + L-Cysteine => N-((R)-4-Phosphopantothenoyl)-L-cysteine + AMP + H+ + Diphosphate in the cytosol. 4'-Phosphopantothenate:L-cysteine ligase (EC 6.3.2.5), encoded by k141_225_25.

Translation
- Alpha-D-Ribose 5-phosphate + Uracil => H2O + Pseudouridine 5 phosphate in the cytosol. Pseudouridylate synthase, encoded by k141_120_49.

Pyridoxine Metabolism
- 2 Hydrogen peroxide + Pyridoxamine => 2 H2O + Ammonium + 0.5 O2 + Pyridoxal in the cytosol. Pyridoxal oxidase (EC 1.4.3.5), encoded by k141_282_106.

Raffinose Metabolism
- H2O + Raffinose => D-Fructose + Melibiose in the cytosol. Raffinose hydrolyzing enzyme (EC 3.2.1.26), encoded by k141_122_181.

ROS Detoxification
- 2 H+ + 2 Superoxide anion => Hydrogen peroxide + O2 in the cytosol. Superoxide dismutase (EC 1.15.1.1), encoded by k141_169_3.

Glycogen and sucrose metabolism
- D-Fructose 6-phosphate + UDPglucose => H+ + Sucrose 6-phosphate + UDP in the cytosol. Sucrose phosphate synthase (EC 2.4.1.14), encoded by k141_301_47.

FUM transport
- Fumarate [extracellular space] + Succinate [cytosol] <=> Fumarate [cytosol] + Succinate [extracellular space]. Succinate:fumarate antiporter, encoded by k141_41_48.

Thiamin Biosynthesis
- L-Cysteine + 1-deoxy-D-xylulose + L-Tyrosine => 4-Hydroxy-benzyl alcohol + 4-Methyl-5-(2-hydroxyethyl)-thiazole + CO2 + H2O + 2 H+ + Ammonium + Pyruvate in the cytosol. THZSN, encoded by k141_201_28.

Tryptophan metabolism
- 2-Oxoglutarate + L-Tryptophan <=> L-Glutamate + Indolepyruvate in the cytosol. Tryptophan transaminase (EC 2.6.1.27), encoded by k141_115_89 or k141_30_12.

Aminosugar metabolism
- H2O + UDP-N-acetyl-D-glucosamine <=> N-Acetyl-D-mannosamine + H+ + UDP in the cytosol. UDP-N-acetyl-D-glucosamine 2-epimerase (Hydrolysis) (EC 3.2.1.183, 5.1.3.14, 5.1.3.7), encoded by k141_236_69 or k141_36_11 or k141_8_50.
- UDP-N-acetyl-D-glucosamine <=> UDP-N-acetyl-D-galactosamine in the cytosol. UDP-N-acetylglucosamine 4-epimerase (EC 5.1.3.2, 5.1.3.7), encoded by k141_152_36 or k141_36_1 or k141_8_50.